One subsystem of bin_219 (David-Lee86/min-com-choc), a genome-scale metabolic model of an organism or community that the file does not name: 5 reactions and 3 genes.

1. ATP:thymidine 5'-phosphotransferase
   thymidine + ATP -> H+ + dTMP + ADP  (cytosol)
   Genes: (bin_219_contig8_2581_2943_-) or (bin_219_contig8_2401_2571_-)

2. ATP:deoxycitidine 5'-phosphotransferase
   2'-deoxycytidine + a nucleoside triphosphate -> dCMP + a nucleoside diphosphate + H+  (cytosol)

3. Deoxycytidine aminohydrolase
   H+ + H2O + 2'-deoxycytidine -> 2'-deoxyuridine + ammonium  (cytosol)
   Genes: bin_219_contig29_4077_4238_-

4. ATP:deoxyuridine 5'-phosphotransferase
   2'-deoxyuridine + ATP -> H+ + dUMP + ADP  (cytosol)
   Genes: (bin_219_contig8_2581_2943_-) or (bin_219_contig8_2401_2571_-)

5. 5,10-Methylenetetrahydrofolate:dUMP C-methyltransferase
   a 5,10-methylenetetrahydrofolate + dUMP -> dTMP + a 7,8-dihydrofolate  (cytosol)

Subsystem: pyrimidine deoxyribonucleosides salvage